Alanine and aspartate metabolism in Mycobacterium abscessus 4S 0726 RB
Subsystem of AGORA2 Mycobacterium abscessus 4S 0726 RB, a genome-scale metabolic model of Mycobacterium abscessus 4S 0726 RB, version 2.01. It holds 9 reactions and 15 genes.
Reactions are grouped by the subsystem they have in other AGORA2 strains.

reaction | equation | compartment | EC | gene rule | PMID
ALAD_L: L-alanine dehydrogenase | L-alanine + H2O + NAD+ → H+ + NADH + Ammonium + Pyruvate | cytoplasm | 1.4.1.1 | 1001727.3.2335.peg | -
L_ALAOPAT: ala-L[c]:3-oxopropanoate aminotransferase | 2-methyl-3-oxopropanoate + L-alanine ⇌ (S)-3-aminoisobutyric acid + Pyruvate | cytoplasm | 2.6.1.18 | HK00_RS10555 | -
ALAR: Alanine Racemase | L-alanine ⇌ D-alanine | cytoplasm | 5.1.1.1 | 1001727.3.3056.peg | -
ALAALA: D-alanine--D-alanine ligase (EC 6.3.2.4) | 2 D-alanine + ATP → ADP + D-Alanyl-D-alanine + H+ + phosphate | cytoplasm | 6.3.2.4 | - | -
ARGSL: Argininosuccinate Lyase | N(omega)-(L-Arginino)succinate ⇌ L-arginine + Fumarate | cytoplasm | 4.3.2.1 | 1001727.3.126_25.peg or 1001727.3.1594_26.peg | -
ARGSS: Argininosuccinate Synthase | L-aspartate + ATP + L-citrulline → AMP + N(omega)-(L-Arginino)succinate + H+ + Diphosphate | cytoplasm | 6.3.4.5 | 1001727.3.1593_23.peg | -
ASNS1: Asparagine Synthase (Glutamine-Hydrolysing) | L-aspartate + ATP + L-glutamine + H2O → AMP + L-asparagine + L-glutamate + H+ + Diphosphate | cytoplasm | 6.3.5.4 | 1001727.3.1260_11.peg | -
r0127: L-Asparagine Amidohydrolase / Cyanoamino Acid Metabolism / Nitrogen Metabolism Ec:3.5.1.1 Ec:3.5.1.38 | L-asparagine + H2O → L-aspartate + Ammonium | cytoplasm | 3.5.1.38 | 1001727.3.1946_15.peg | -
ASPTA: Aspartate Transaminase | 2-Oxoglutarate + L-aspartate ⇌ L-glutamate + Oxaloacetate | cytoplasm | 2.6.1.1 | 1001727.3.259.peg or 1001727.3.2645.peg or 1001727.3.2898.peg or 1001727.3.292.peg or 1001727.3.3659.peg or 1001727.3.4484.peg or 1001727.3.757.peg | -

Genes: 1001727.3.2335.peg, 1001727.3.3056.peg, 1001727.3.126_25.peg, 1001727.3.1594_26.peg, 1001727.3.1593_23.peg, 1001727.3.1260_11.peg, 1001727.3.259.peg, 1001727.3.2645.peg, 1001727.3.2898.peg, 1001727.3.292.peg, 1001727.3.3659.peg, 1001727.3.4484.peg, 1001727.3.757.peg, HK00_RS10555, 1001727.3.1946_15.peg